A KEGG organism pathway
Organism: Streptococcus thermophilus CNRZ1066 (Prokaryotes > Bacteria > Bacilli > Streptococcus)
Projected from a reference pathway through KEGG orthologs, so not all of it need apply to this organism.

[Reactions]
- 1-Hydroxymethylnaphthalene => 1-Naphthaldehyde. 1-Hydroxymethylnaphthalene + NAD+ <=> 1-Naphthaldehyde + NADH + H+ (R06917, EC 1.1.1.1). Catalysed by alcohol dehydrogenase: str0882; acetaldehyde dehydrogenase / alcohol dehydrogenase: str1884, str1881, str1882.
- (2-Naphthyl)methanol => 2-Naphthaldehyde. (2-Naphthyl)methanol + NAD+ <=> 2-Naphthaldehyde + NADH + H+ (R06927, EC 1.1.1.1). Catalysed by alcohol dehydrogenase: str0882; acetaldehyde dehydrogenase / alcohol dehydrogenase: str1884, str1881, str1882.

The pathway described above: Naphthalene degradation - Streptococcus thermophilus CNRZ1066
KEGG pathway stc00626
Class: Metabolism > Xenobiotics biodegradation and metabolism
